One subsystem of GCF_022693565.1 (pascalaldo/bigg_models_data), a genome-scale metabolic model of an organism or community that the file does not name: 3 reactions and 3 genes.
The model file names no subsystems; reactions are grouped by the subsystem or pathway that their identifiers have in BiGG, VMH, KEGG or MetaCyc, so a group may be only a fragment of its pathway.

1. Malic enzyme (NAD), EC 1.1.1.38, 1.1.1.39
   L-Malate + NAD+ → CO2 + NADH + Pyruvate  (cytosol)
   Genes: CLOINNGCF_022693565_08625

2. Malic enzyme (NADP), EC 1.1.1.40
   L-Malate + NADP+ → CO2 + NADPH + Pyruvate  (cytosol)
   Genes: CLOINNGCF_022693565_08625

3. Inorganic diphosphatase, EC 3.6.1.1
   H2O + Diphosphate → H+ + 2 Phosphate  (cytosol)
   Genes: CLOINNGCF_022693565_08820 or CLOINNGCF_022693565_17900

Subsystem: Anaplerotic Reactions